Arginine and proline metabolism in Ligilactobacillus salivarius
Subsystem of Lactobacillus salivarius strain KLW010 (Tjmoutinho/Lactobacillus), a genome-scale metabolic model of Ligilactobacillus salivarius. It holds 15 reactions and 18 genes.
The model file names no subsystems; reactions are grouped by the subsystem or pathway that their identifiers have in BiGG, VMH, KEGG or MetaCyc, so a group may be only a fragment of its pathway.

1. ATP:L-glutamate 5-phosphotransferase (rxn00179_c), EC 2.7.2.11
   ATP + L-Glutamate ⇌ ADP + L-Glutamyl 5-phosphate  (cytosol)
   Genes: 1624__SBML_DOTdSBML_DOT__peg_._1405

2. L-glutamate-5-semialdehyde:NADP+ 5-oxidoreductase (phosphorylating) (rxn02373_c), EC 1.2.1.41
   NADPH + H+ + L-Glutamyl 5-phosphate → NADP + Phosphate + L-Glutamate5-semialdehyde  (cytosol)
   Genes: 1624__SBML_DOTdSBML_DOT__peg_._1404

3. L-glutamate 5-semialdehyde dehydratase (spontaneous) (rxn02374_c)
   L-Glutamate5-semialdehyde → H2O + H+ + 1-Pyrroline-5-carboxylate  (cytosol)

4. L-Proline:NADP+ 5-oxidoreductase (rxn00931_c), EC 1.5.1.2
   NADP + L-Proline ⇌ NADPH + 2 H+ + 1-Pyrroline-5-carboxylate  (cytosol)
   Genes: 1624__SBML_DOTdSBML_DOT__peg_._2348

5. L-Proline:NAD+ 5-oxidoreductase (rxn00929_c), EC 1.5.1.2
   NAD + L-Proline ⇌ NADH + 2 H+ + 1-Pyrroline-5-carboxylate  (cytosol)
   Genes: 1624__SBML_DOTdSBML_DOT__peg_._2348

6. gamma-glutamyl-gamma aminobutyric acid dehydrogenase (rxn05127_c), EC 1.2.1.-
   H2O + NADP + gamma-glutamyl-gamma-butyraldehyde → NADPH + 2 H+ + gamma-Glutamyl-GABA  (cytosol)
   Genes: 1624__SBML_DOTdSBML_DOT__peg_._877

7. 4-Guanidinobutanamide amidohydrolase (rxn02275_c), EC 3.5.1.4
   H2O + 4-Guanidinobutanamide → NH3 + 4-Guanidinobutanoate  (cytosol)
   Genes: 1624__SBML_DOTdSBML_DOT__peg_._136

8. L-Arginine:4-aminobutanoate amidinotransferase (rxn01461_c), EC 2.1.4.1
   L-Arginine + GABA ⇌ Ornithine + 4-Guanidinobutanoate  (cytosol)
   Genes: 1624__SBML_DOTdSBML_DOT__peg_._111 or 1624__SBML_DOTdSBML_DOT__peg_._155

9. L-ornithine carboxy-lyase (putrescine-forming) (rxn00470_c), EC 4.1.1.17
   Ornithine + H+ → CO2 + Putrescine  (cytosol)
   Genes: (1624__SBML_DOTdSBML_DOT__peg_._1635 or 1624__SBML_DOTdSBML_DOT__peg_._494) or 1624__SBML_DOTdSBML_DOT__peg_._1566

10. L-ornithine ammonia-lyase (cyclizing; L-proline-forming) (rxn00471_c), EC 4.3.1.12
   Ornithine ⇌ NH3 + L-Proline  (cytosol)
   Genes: 1624__SBML_DOTdSBML_DOT__peg_._1381 or 1624__SBML_DOTdSBML_DOT__peg_._1382

11. proline racemase (rxn00933_c), EC 5.1.1.4
   L-Proline ⇌ D-Proline  (cytosol)
   Genes: 1624__SBML_DOTdSBML_DOT__peg_._915

12. 5-Aminopentanoate:lipoate oxidoreductase (cyclizing) (rxn02029_c), EC 1.21.4.1, 1.4.1.12
   5-Aminopentanoate + Lipoate ⇌ D-Proline + Dihydrolipoate  (cytosol)
   Genes: 1624__SBML_DOTdSBML_DOT__peg_._912 or (1624__SBML_DOTdSBML_DOT__peg_._910 or 1624__SBML_DOTdSBML_DOT__peg_._914) or (1624__SBML_DOTdSBML_DOT__peg_._910 or 1624__SBML_DOTdSBML_DOT__peg_._914)

13. carbamoyl-phosphate:N2-acetyl-L-ornithine carbamoyltransferase (rxn05012_c), EC 2.1.3.9
   Carbamoylphosphate + N-Acetylornithine → Phosphate + H+ + N-Acetyl-L-citrulline  (cytosol)
   Genes: 1624__SBML_DOTdSBML_DOT__peg_._154 or 1624__SBML_DOTdSBML_DOT__peg_._323

14. 4-aminobutanal:NAD+ 1-oxidoreductase (rxn01851_c), EC 1.2.1.-, 1.2.1.19, 1.2.1.3
   H2O + NAD + 4-Aminobutanal → NADH + 2 H+ + GABA  (cytosol)
   Genes: 1624__SBML_DOTdSBML_DOT__peg_._877

15. rxn05126 (rxn05126_c), EC 1.2.1.-
   H2O + NAD + gamma-glutamyl-gamma-butyraldehyde → NADH + 2 H+ + gamma-Glutamyl-GABA  (cytosol)
   Genes: 1624__SBML_DOTdSBML_DOT__peg_._877

Genes: 1624__SBML_DOTdSBML_DOT__peg_._1405, 1624__SBML_DOTdSBML_DOT__peg_._1635, 1624__SBML_DOTdSBML_DOT__peg_._494, 1624__SBML_DOTdSBML_DOT__peg_._1566, 1624__SBML_DOTdSBML_DOT__peg_._877, 1624__SBML_DOTdSBML_DOT__peg_._1381, 1624__SBML_DOTdSBML_DOT__peg_._1382, 1624__SBML_DOTdSBML_DOT__peg_._136, 1624__SBML_DOTdSBML_DOT__peg_._2348, 1624__SBML_DOTdSBML_DOT__peg_._154, 1624__SBML_DOTdSBML_DOT__peg_._323, 1624__SBML_DOTdSBML_DOT__peg_._111, 1624__SBML_DOTdSBML_DOT__peg_._155, 1624__SBML_DOTdSBML_DOT__peg_._912, 1624__SBML_DOTdSBML_DOT__peg_._910, 1624__SBML_DOTdSBML_DOT__peg_._914, 1624__SBML_DOTdSBML_DOT__peg_._1404, 1624__SBML_DOTdSBML_DOT__peg_._915